Organism: Homo sapiens
Category: Metabolite Pathway / Metabolic

## Description
A triglyceride (TG, triacylglycerol, TAG, or triacylglyceride) is an ester derived from glycerol and three fatty acids. Triglycerides are the main constituents of body fat in humans and other animals, as well as vegetable fat. They are also present in the blood to enable the bidirectional transference of adipose fat and blood glucose from the liver, and are a major component of human skin oils. (Wikipedia) De novo biosynthesis of triglycerides is also known as the phosphatidic acid pathway, and it is mainly associated with the liver and adipose tissue. All membrane-localized enzymes are coloured dark green in the image. First, dihydroxyacetone phosphate (or glycerone phosphate) from glycolysis is used by the cytosolic enzyme glycerol-3-phosphate dehydrogenase [NAD(+)] to synthesize sn-glycerol 3-phosphate. Second, the mitochondrial outer membrane enzyme glycerol-3-phosphate acyltransferase esterifies an acyl-group to the sn-1 position of sn-glycerol 3-phosphate to form 1-acyl-sn-glycerol 3-phosphate (lysophosphatidic acid or LPA). The next three steps are localized to the endoplasmic reticulum membrane. The enzyme 1-acyl-sn-glycerol-3-phosphate acyltransferase converts LPA into phosphatidic acid (1,2-diacyl-sn-glycerol 3-phosphate) by esterifying an acyl-group to the sn-2 position of the glycerol backbone. Next, magnesium-dependent phosphatidate phosphatase catalyzes the conversion of phosphatidic acid into diacylglycerol. Last, the enzyme diacylglycerol O-acyltransferase synthesizes triacylglycerol from diacylglycerol and a fatty acyl-CoA.

## Reactions
1. NADH + Dihydroxyacetone phosphate + Hydrogen Ion => NAD + Glycerol 3-phosphate; catalysed by Glycerol-3-phosphate dehydrogenase [NAD(+)], cytoplasmic (GPD1)
2. gamma-Linolenoyl-CoA + Glycerol 3-phosphate => Coenzyme A + LPA(18:3(6Z,9Z,12Z)/0:0); catalysed by Glycerol-3-phosphate acyltransferase 1, mitochondrial (GPAM)
3. Osbondoyl-CoA + LPA(18:3(6Z,9Z,12Z)/0:0) => Coenzyme A + PA(18:3(6Z,9Z,12Z)/22:5(4Z,7Z,10Z,13Z,16Z)); catalysed by 1-acyl-sn-glycerol-3-phosphate acyltransferase alpha (AGPAT1)
4. Water + PA(18:3(6Z,9Z,12Z)/22:5(4Z,7Z,10Z,13Z,16Z)) => DG(18:3(6Z,9Z,12Z)/22:5(4Z,7Z,10Z,13Z,16Z)/0:0) + Phosphate; catalysed by Phosphatidate phosphatase LPIN1 (LPIN1)
5. DG(18:3(6Z,9Z,12Z)/22:5(4Z,7Z,10Z,13Z,16Z)/0:0) + Eicosapentaenoyl-CoA => Coenzyme A + TG(18:3(6Z,9Z,12Z)/22:5(4Z,7Z,10Z,13Z,16Z)/20:5(5Z,8Z,11Z,14Z,17Z)); catalysed by Diacylglycerol O-acyltransferase 1 (DGAT1)

## Linked pathways
Glycolysis via Dihydroxyacetone phosphate

## Proteins
Glycerol-3-phosphate acyltransferase 1, mitochondrial (GPAM, Q9HCL2); Glycerol-3-phosphate dehydrogenase [NAD(+)], cytoplasmic (GPD1, P21695); 1-acyl-sn-glycerol-3-phosphate acyltransferase alpha (AGPAT1, Q99943); Diacylglycerol O-acyltransferase 1 (DGAT1, O75907); Phosphatidate phosphatase LPIN1 (LPIN1, Q14693)

## Metabolites
Coenzyme A; DG(18:3(6Z,9Z,12Z)/22:5(4Z,7Z,10Z,13Z,16Z)/0:0); Dihydroxyacetone phosphate; Eicosapentaenoyl-CoA; Glycerol 3-phosphate; Hydrogen Ion; LPA(18:3(6Z,9Z,12Z)/0:0); NAD; NADH; Osbondoyl-CoA; PA(18:3(6Z,9Z,12Z)/22:5(4Z,7Z,10Z,13Z,16Z)); Phosphate; TG(18:3(6Z,9Z,12Z)/22:5(4Z,7Z,10Z,13Z,16Z)/20:5(5Z,8Z,11Z,14Z,17Z)); Water; gamma-Linolenoyl-CoA

## References
PMID 18238778, PMID 21873652, PMID 16214399, PMID 8944226, PMID 24549054, PMID 7772607, PMID 14702039, PMID 17974005

Pathway: De Novo Triacylglycerol Biosynthesis TG(18:3(6Z,9Z,12Z)/22:5(4Z,7Z,10Z,13Z,16Z)/20:5(5Z,8Z,11Z,14Z,17Z)) (SMP0024652, PW025527)